One subsystem of L_lactis_310 (DriesClose/Validation-PaRMMoSaHN), a genome-scale metabolic model of an organism or community that the file does not name: 4 reactions and 1 gene.

- ATP + L-Glutamate + 10-Formyltetrahydrofolate → Phosphate + H+ + ADP + 10-Formyl-THF-L-glutamate in the cytosol. 10-Formyltetrahydrofolate:L-glutamate ligase (ADP-forming) (EC 6.3.2.12), encoded by MAHDIM_06590.
- ABEE + 6-hydroxymethyl dihydropterin → H2O + Dihydropteroate in the cytosol. 2-amino-4-hydroxy-6-hydroxymethyl-7,8-dihydropteridine:4-aminobenzoate 2-amino-4-hydroxydihydropteridine-6-methenyltransferase (EC 2.5.1.15), no gene assigned.
- ATP + L-Glutamate + Dihydropteroate → Phosphate + H+ + ADP + Dihydrofolate in the cytosol. 7,8-dihydropteroate:L-glutamate ligase (ADP-forming) (EC 6.3.2.12), encoded by MAHDIM_06590.
- ABEE + 2-Amino-4-hydroxy-6-hydroxymethyl-7-8-dihydropteridinediphosphate → PPi + H+ + Dihydropteroate in the cytosol. 2-amino-4-hydroxy-6-hydroxymethyl-7,8-dihydropteridine-diphosphate:4-aminobenzoate 2-amino-4-hydroxydihydropteridine-6-methenyltransferase (EC 2.5.1.15), no gene assigned.

Subsystem: tetrahydrofolate biosynthesis II